One subsystem of Yersinia pestis Pestoides F (ModelSEED/ProjectNotebooks), a genome-scale metabolic model of Yersinia pestis Pestoides F: 3 reactions and 2 genes.
The model file names no subsystems; reactions are grouped by the subsystem or pathway that their identifiers have in BiGG, VMH, KEGG or MetaCyc, so a group may be only a fragment of its pathway.

1. 6-Amino-2-oxohexanoate cyclation
   2-Oxo-6-aminocaproate -> H2O + H+ + delta1-Piperideine-2-carboxylate  (cytosol)
   Genes: none (spontaneous)

2. L-Lysine 2,3-aminomutase, EC 5.4.3.2
   L-Lysine <-> L-beta-Lysine  (cytosol)
   Genes: peg_3549

3. Butanoyl-CoA:(acceptor) 2,3-oxidoreductase, EC 1.3.1.44, 1.3.8.1
   H+ + NADH + Crotonyl-CoA -> Butyryl-CoA + NAD  (cytosol)
   Genes: peg_2845

Genes: peg_3549, peg_2845

Subsystem: Lysine degradation